Nicotinate and nicotinamide metabolism in Staphylococcus aureus subsp. aureus LGA251
Subsystem of Path2Models BMID000000142693, a genome-scale metabolic model of Staphylococcus aureus subsp. aureus LGA251. It holds 9 reactions and 6 genes.
The model assigns no subsystems; reactions are grouped by the KEGG pathway of their KEGG reaction, so a group may be only a fragment of its pathway. Arrows are two-way because the pipeline did not curate directions.

1. Nicotinate D-ribonucleoside:orthophosphate ribosyltransferase (MNXR3856_i), EC 2.4.2.1
   H(+) + nicotinate + alpha-D-ribose 1-phosphate(2-) ⇌ beta-D-ribosylnicotinate + phosphate  (intracellular)
   Genes: SARLGA251_01100 or SARLGA251_19390

2. Nicotinate D-ribonucleotide:diphosphate phosphoribosyltransferase (MNXR55749_i), EC 2.4.2.11
   H(+) + nicotinate + 5-phosphoribosyl diphosphate ⇌ diphosphate(3-) + nicotinate beta-D-ribonucleotide  (intracellular)
   Genes: SARLGA251_17980

3. ATP:nicotinamide-nucleotide adenylyltransferase (MNXR3836_i), EC 2.7.7.1, 2.7.7.18
   H(+) + nicotinate beta-D-ribonucleotide + ATP ⇌ diphosphate(3-) + deamido-NAD(2-)  (intracellular)
   Genes: SARLGA251_14990

4. deamido-NAD+:ammonia ligase (AMP-forming) (MNXR3769_i), EC 6.3.1.5, 6.3.5.1
   H(+) + diphosphate(3-) + AMP + NAD(+) ⇌ NH4(+) + ATP + deamido-NAD(2-)  (intracellular)
   Genes: SARLGA251_17970

5. Deamido-NAD+:L-glutamine amido-ligase (AMP-forming) (MNXR33034_i), EC 6.3.1.5, 6.3.5.1
   H2O + ATP + deamido-NAD(2-) + L-glutamine zwitterion ⇌ H(+) + diphosphate(3-) + AMP + NAD(+) + L-glutamate  (intracellular)
   Genes: SARLGA251_17970

6. ATP:nicotinamide-nucleotide adenylyltransferase (MNXR3827_i), EC 2.7.7.1, 2.7.7.18
   H(+) + ATP + beta-nicotinamide D-ribonucleotide ⇌ diphosphate(3-) + NAD(+)  (intracellular)
   Genes: SARLGA251_14990

7. ATP:NAD+ 2'-phosphotransferase (MNXR3759_i), EC 2.7.1.23
   H(+) + NADP(+) + ADP ⇌ ATP + NAD(+)  (intracellular)
   Genes: SARLGA251_09220

8. NADPH:NAD+ oxidoreductase (MNXR3771_i), EC 1.6.1.1, 1.6.1.2
   NADPH + NAD(+) ⇌ NADH(2-) + NADP(+)  (intracellular)
   Genes: SARLGA251_09220

9. N-Ribosylnicotinamide:orthophosphate ribosyltransferase (MNXR4360_i), EC 2.4.2.1
   H(+) + nicotinamide + alpha-D-ribose 1-phosphate(2-) ⇌ beta-nicotinamide D-riboside + phosphate  (intracellular)
   Genes: SARLGA251_01100 or SARLGA251_19390

Genes: SARLGA251_01100, SARLGA251_19390, SARLGA251_14990, SARLGA251_17970, SARLGA251_17980, SARLGA251_09220